Pathway: Aminobenzoate degradation - Streptococcus iniae YSFST01-82
KEGG pathway siz00627
Organism: Streptococcus iniae YSFST01-82 (Prokaryotes > Bacteria > Bacilli > Streptococcus)
The steps and any description are KEGG's general ones. This genome's genes are matched to them by orthology.
Class: Metabolism > Xenobiotics biodegradation and metabolism

Reactions
  Benzoyl phosphate => Benzoate. Benzoyl phosphate + H2O <=> Benzoate + Orthophosphate (R01421, EC 3.6.1.7). Catalysed by acylphosphatase: SI82_07525.
  Benzamide => Benzoate. Benzamide + H2O <=> Benzoate + Ammonia (R05590, EC 3.5.1.4). Catalysed by amidase: SI82_01595, SI82_04345.
